# RNA polymerase - Arthrobacter sp. PAMC25284
KEGG pathway artc03020
Organism: Arthrobacter sp. PAMC25284 (Prokaryotes > Bacteria > Actinomycetota > Arthrobacter)
Projected from a reference pathway through KEGG orthologs, so not all of it need apply to this organism.
Only part of this genome's gene assignments is listed here.
Class: Genetic Information Processing > Transcription

Genes:
- KY499_15680: DNA-directed RNA polymerase subunit alpha [K03040; EC 2.7.7.6]
- rpoB (KY499_15505): DNA-directed RNA polymerase subunit beta [K03043; EC 2.7.7.6]
- rpoZ (KY499_01790): DNA-directed RNA polymerase subunit omega [K03060; EC 2.7.7.6]
